# Nitrogen metabolism - Mycobacterium tuberculosis BT2
KEGG pathway mtuu00910
Organism: Mycobacterium tuberculosis BT2 (Prokaryotes > Bacteria > Actinomycetota > Mycobacterium)
The steps and any description are KEGG's general ones. This genome's genes are matched to them by orthology.
Class: Metabolism > Energy metabolism

The biological process of the nitrogen cycle is a complex interplay among different microorganisms catalyzing different reactions, where nitrogen is found in various oxidation states ranging from +5 in nitrate to -3 in ammonia. The core nitrogen cycle involves four reduction pathways and two oxidation pathways. Nitrogen fixation is the process of reducing atmospheric molecular nitrogen to ammonia, a biologically useful reduced form incorporated into amino acids and other vital compounds. The ability of fixing atmospheric nitrogen by the nitrogenase enzyme complex is present in restricted prokaryotes (diazotrophs). The other reduction pathways are assimilatory nitrate reduction and dissimilatory nitrate reduction both for conversion to ammonia, and denitrification. Denitrification is a respiration in which nitrate or nitrite is reduced as a terminal electron acceptor under low oxygen or anoxic conditions, producing gaseous nitrogen compounds (N2, NO and N2O) to the atmosphere. The two oxidation pathways are nitrification and anaerobic ammonium oxidation (anammox). Nitrification is the oxidation of ammonia (NH3) with oxygen into nitrite followed by the oxidation of nitrite into nitrate. The first step is performed by ammonia-oxidizing microorganisms (e.g., Nitrosomonas and Nitrosococcus) and the second step by nitrite-oxidizing microorganisms (e.g., Nitrobacter). Anammox is a biochemical process of oxidizing ammonium (NH4+) into dinitrogen gas (N2) using nitrite as an electron acceptor. It occurs in the anammoxosome, a membrane bound compartment inside the cytoplasm, of anammox bacteria (e.g., Planctomycetes).

Dissimilatory nitrate reduction, nitrate => ammonia (module M00530, complete in this genome):
1. Nitrate => Nitrite. Nitrite + Acceptor + H2O <=> Nitrate + Reduced acceptor (R00798, EC 1.7.99.-). Catalysed by nitrate reductase / nitrite oxidoreductase, alpha subunit: narG (HKBT2_1244), narX (HKBT2_1839); nitrate reductase / nitrite oxidoreductase, beta subunit: narH (HKBT2_1245); nitrate reductase gamma subunit: narI (HKBT2_1247). Alternatively: Nitrate + Hydroquinone <=> Nitrite + Quinone + H2O (R09497, EC 1.7.5.1). Catalysed by nitrate reductase / nitrite oxidoreductase, alpha subunit: narG, narX; nitrate reductase / nitrite oxidoreductase, beta subunit: narH; nitrate reductase gamma subunit: narI.
2. Nitrite => Ammonia. Ammonia + 3 NAD+ + 2 H2O <=> Nitrite + 3 NADH + 3 H+ (R00787, EC 1.7.1.15). Catalysed by nitrite reductase (NADH) large subunit: nirB (HKBT2_0269); nitrite reductase (NADH) small subunit: nirD (HKBT2_0270).

Further reactions:
Ammonia => L-Glutamine. ATP + L-Glutamate + Ammonia <=> ADP + Orthophosphate + L-Glutamine (R00253, EC 6.3.1.2). Catalysed by glutamine synthetase: glnA3 (HKBT2_1975), glnA1 (HKBT2_2343), glnA2 (HKBT2_2345), glnA4 (HKBT2_3010).
L-Glutamate <=> Ammonia. L-Glutamate + NAD+ + H2O <=> 2-Oxoglutarate + Ammonia + NADH + H+ (R00243, EC 1.4.1.2). Catalysed by glutamate dehydrogenase: gdh (HKBT2_2618).
L-Glutamate <=> Ammonia. L-Glutamate + NADP+ + H2O <=> 2-Oxoglutarate + Ammonia + NADPH + H+ (R00248, EC 1.4.1.13). Catalysed by glutamate synthase (NADPH) large chain: gltB (HKBT2_4084); glutamate synthase (NADPH) small chain: gltD (HKBT2_4083).
L-Glutamine => L-Glutamate. 2 L-Glutamate + NADP+ <=> L-Glutamine + 2-Oxoglutarate + NADPH + H+ (R00114, EC 1.4.1.13). Catalysed by glutamate synthase (NADPH) large chain: gltB; glutamate synthase (NADPH) small chain: gltD.
CO2 => HCO3-. HCO3- + H+ <=> CO2 + H2O (R10092, EC 4.2.1.1). Catalysed by carbonic anhydrase: HKBT2_1370, HKBT2_3458, HKBT2_3800.
2-Nitropropane => Nitrite. Ethylnitronate + Oxygen + Reduced FMN <=> Acetaldehyde + Nitrite + FMN + H2O (R00025, EC 1.13.12.16). Catalysed by nitronate monooxygenase: HKBT2_0026, HKBT2_2930.

Other genes on the map:
narK3 (HKBT2_0278): membrane nitrite extrusion protein [K02575]
narU (HKBT2_0284): membrane nitrite extrusion protein [K02575]
narK2 (HKBT2_1840): putative nitrate/nitrite transporter NarK2 [K02575]
narK1 (HKBT2_2457): nitrite extrusion protein 1 NarK1 [K02575]

Compounds on the reference map, across all species:
Oxygen; CO2; Ammonia; L-Glutamate; Formate; L-Glutamine; Nitrite; Carbamoyl phosphate; Hydroxylamine; Nitrate; HCO3-; Formamide; Nitric oxide; Nitrogen; Nitrile; Nitrous oxide; Cyanate; Carbamate; Hydrazine; Nitroalkane

Modules complete in this genome:
Dissimilatory nitrate reduction, nitrate => ammonia (M00530)

Related pathways:
Arginine biosynthesis; Alanine, aspartate and glutamate metabolism; Cyanoamino acid metabolism; Glyoxylate and dicarboxylate metabolism; Methane metabolism; Other carbon fixation pathways
